EMBL GEMs Prevotella nigrescens ATCC 33563: Cell Envelope Biosynthesis
Organism: Prevotella nigrescens ATCC 33563
121 reactions and 27 genes.
The model file names no subsystems; reactions are grouped by the subsystem or pathway that their identifiers have in BiGG, VMH, KEGG or MetaCyc, so a group may be only a fragment of its pathway.

1. 3-oxoacyl-[acyl-carrier-protein] reductase (n-C4:0) (3OAR40), EC 1.1.1.100
   Acetoacetyl-ACP + H+ + NADPH ⇌ (3R)-3-Hydroxyacyl-[acyl-carrier protein] + NADP+  (cytosol)
   Genes: fabG

2. 3-hydroxyacyl-[acyl-carrier-protein] dehydratase (n-C4:0) (3HAD40), EC 4.2.1.58
   (3R)-3-Hydroxyacyl-[acyl-carrier protein] → But-2-enoyl-[acyl-carrier protein] + H2O  (cytosol)

3. Enoyl-[acyl-carrier-protein] reductase (NADH) (n-C4:0) (EAR40x), EC 2.3.1.-
   But-2-enoyl-[acyl-carrier protein] + H+ + NADH → Butyryl-ACP (n-C4:0ACP) + NAD+  (cytosol)
   Genes: J5A59_RS11455

4. 3-oxoacyl-[acyl-carrier-protein] synthase (n-C6:0) (3OAS60), EC 2.3.1.86
   Butyryl-ACP (n-C4:0ACP) + H+ + Malonyl-[acyl-carrier protein] → 3-Oxohexanoyl-[acyl-carrier protein] + Acyl carrier protein + CO2  (cytosol)
   Genes: WP_004365470.1 or fabF

5. 3-oxoacyl-[acyl-carrier-protein] reductase (n-C6:0) (3OAR60), EC 2.3.1.86
   3-Oxohexanoyl-[acyl-carrier protein] + H+ + NADPH ⇌ (R)-3-Hydroxyhexanoyl-[acyl-carrier protein] + NADP+  (cytosol)
   Genes: fabG

6. 3-hydroxyacyl-[acyl-carrier-protein] dehydratase (n-C6:0) (3HAD60), EC 4.2.1.59
   (R)-3-Hydroxyhexanoyl-[acyl-carrier protein] → H2O + Trans-Hex-2-enoyl-[acyl-carrier protein]  (cytosol)

7. Enoyl-[acyl-carrier-protein] reductase (NADH) (n-C6:0) (EAR60x), EC 2.3.1.-
   H+ + NADH + Trans-Hex-2-enoyl-[acyl-carrier protein] → Hexanoyl-ACP (n-C6:0ACP) + NAD+  (cytosol)
   Genes: J5A59_RS11455

8. 3-oxoacyl-[acyl-carrier-protein] synthase (n-C8:0) (3OAS80), EC 2.3.1.86
   H+ + Hexanoyl-ACP (n-C6:0ACP) + Malonyl-[acyl-carrier protein] → 3-Oxooctanoyl-[acyl-carrier protein] + Acyl carrier protein + CO2  (cytosol)
   Genes: WP_004365470.1 or fabF

9. 3-oxoacyl-[acyl-carrier-protein] reductase (n-C8:0) (3OAR80), EC 2.3.1.86
   3-Oxooctanoyl-[acyl-carrier protein] + H+ + NADPH ⇌ (R)-3-Hydroxyoctanoyl-[acyl-carrier protein] + NADP+  (cytosol)
   Genes: fabG

10. 3-hydroxyacyl-[acyl-carrier-protein] dehydratase (n-C8:0) (3HAD80), EC 4.2.1.59
   (R)-3-Hydroxyoctanoyl-[acyl-carrier protein] → H2O + Trans-Oct-2-enoyl-[acyl-carrier protein]  (cytosol)

11. Enoyl-[acyl-carrier-protein] reductase (NADH) (n-C8:0) (EAR80x), EC 2.3.1.-
   H+ + NADH + Trans-Oct-2-enoyl-[acyl-carrier protein] → NAD+ + Octanoyl-ACP (n-C8:0ACP)  (cytosol)
   Genes: J5A59_RS11455

12. 3-oxoacyl-[acyl-carrier-protein] synthase (n-C10:0) (3OAS100), EC 2.3.1.86
   H+ + Malonyl-[acyl-carrier protein] + Octanoyl-ACP (n-C8:0ACP) → 3-Oxodecanoyl-[acyl-carrier protein] + Acyl carrier protein + CO2  (cytosol)
   Genes: WP_004365470.1 or fabF

13. 3-oxoacyl-[acyl-carrier-protein] reductase (n-C10:0) (3OAR100), EC 2.3.1.86
   3-Oxodecanoyl-[acyl-carrier protein] + H+ + NADPH ⇌ (R)-3-Hydroxydecanoyl-[acyl-carrier protein] + NADP+  (cytosol)
   Genes: fabG

14. 3-hydroxyacyl-[acyl-carrier-protein] dehydratase (n-C10:0) (3HAD100), EC 4.2.1.59
   (R)-3-Hydroxydecanoyl-[acyl-carrier protein] → H2O + Trans-Dec-2-enoyl-[acyl-carrier protein]  (cytosol)

15. Enoyl-[acyl-carrier-protein] reductase (NADH) (n-C10:0) (EAR100x), EC 2.3.1.-
   H+ + NADH + Trans-Dec-2-enoyl-[acyl-carrier protein] → Decanoyl-ACP (n-C10:0ACP) + NAD+  (cytosol)
   Genes: J5A59_RS11455

16. 3-oxoacyl-[acyl-carrier-protein] synthase (n-C12:0) (3OAS120), EC 2.3.1.86
   Decanoyl-ACP (n-C10:0ACP) + H+ + Malonyl-[acyl-carrier protein] → 3-Oxododecanoyl-[acyl-carrier protein] + Acyl carrier protein + CO2  (cytosol)
   Genes: WP_004365470.1 or fabF

17. 3-oxoacyl-[acyl-carrier-protein] reductase (n-C12:0) (3OAR120), EC 2.3.1.86
   3-Oxododecanoyl-[acyl-carrier protein] + H+ + NADPH ⇌ (R)-3-Hydroxydodecanoyl-[acyl-carrier protein] + NADP+  (cytosol)
   Genes: fabG

18. 3-hydroxyacyl-[acyl-carrier-protein] dehydratase (n-C12:0) (3HAD120), EC 4.2.1.59
   (R)-3-Hydroxydodecanoyl-[acyl-carrier protein] → H2O + Trans-Dodec-2-enoyl-[acyl-carrier protein]  (cytosol)

19. Enoyl-[acyl-carrier-protein] reductase (NADH) (n-C12:0) (EAR120x), EC 2.3.1.-
   H+ + NADH + Trans-Dodec-2-enoyl-[acyl-carrier protein] → Dodecanoyl-ACP (n-C12:0ACP) + NAD+  (cytosol)
   Genes: J5A59_RS11455

20. 3-oxoacyl-[acyl-carrier-protein] synthase (n-C14:0) (3OAS140), EC 2.3.1.86
   Dodecanoyl-ACP (n-C12:0ACP) + H+ + Malonyl-[acyl-carrier protein] → 3-Oxotetradecanoyl-[acyl-carrier protein] + Acyl carrier protein + CO2  (cytosol)
   Genes: WP_004365470.1 or fabF

21. 3-oxoacyl-[acyl-carrier-protein] reductase (n-C14:0) (3OAR140), EC 2.3.1.86
   3-Oxotetradecanoyl-[acyl-carrier protein] + H+ + NADPH ⇌ (R)-3-Hydroxytetradecanoyl-[acyl-carrier protein] + NADP+  (cytosol)
   Genes: fabG

22. 3-hydroxyacyl-[acyl-carrier-protein] dehydratase (n-C14:0) (3HAD140), EC 4.2.1.59
   (R)-3-Hydroxytetradecanoyl-[acyl-carrier protein] → H2O + Trans-Tetradec-2-enoyl-[acyl-carrier protein]  (cytosol)

23. Enoyl-[acyl-carrier-protein] reductase (NADH) (n-C14:0) (EAR140x), EC 2.3.1.-
   H+ + NADH + Trans-Tetradec-2-enoyl-[acyl-carrier protein] → Myristoyl-ACP (n-C14:0ACP) + NAD+  (cytosol)
   Genes: J5A59_RS11455

24. 3-oxoacyl-[acyl-carrier-protein] synthase (n-C16:0) (3OAS160), EC 2.3.1.86
   H+ + Malonyl-[acyl-carrier protein] + Myristoyl-ACP (n-C14:0ACP) → 3-Oxohexadecanoyl-[acyl-carrier protein] + Acyl carrier protein + CO2  (cytosol)
   Genes: WP_004365470.1 or fabF

25. 3-oxoacyl-[acyl-carrier-protein] reductase (n-C16:0) (3OAR160), EC 2.3.1.86
   3-Oxohexadecanoyl-[acyl-carrier protein] + H+ + NADPH ⇌ R-3-hydroxypalmitoyl-[acyl-carrier protein] + NADP+  (cytosol)
   Genes: fabG

26. 3-hydroxyacyl-[acyl-carrier-protein] dehydratase (n-C16:0) (3HAD160), EC 4.2.1.59
   R-3-hydroxypalmitoyl-[acyl-carrier protein] → H2O + Trans-Hexadec-2-enoyl-[acyl-carrier protein]  (cytosol)

27. Enoyl-[acyl-carrier-protein] reductase (NADH) (n-C16:0) (EAR160x), EC 1.3.1.9
   H+ + NADH + Trans-Hexadec-2-enoyl-[acyl-carrier protein] → NAD+ + Palmitoyl-ACP (n-C16:0ACP)  (cytosol)
   Genes: J5A59_RS11455

28. 3-oxoacyl-[acyl-carrier-protein] synthase (n-C18:0) (3OAS180), EC 2.3.1.41
   H+ + Malonyl-[acyl-carrier protein] + Palmitoyl-ACP (n-C16:0ACP) → 3-Oxooctadecanoyl-[acyl-carrier protein] + Acyl carrier protein + CO2  (cytosol)
   Genes: WP_004365470.1 or fabF

29. 3-oxoacyl-[acyl-carrier-protein] reductase (n-C18:0) (3OAR180), EC 1.1.1.100
   3-Oxooctadecanoyl-[acyl-carrier protein] + H+ + NADPH ⇌ (R)-3-Hydroxyoctadecanoyl-[acyl-carrier protein] + NADP+  (cytosol)
   Genes: fabG

30. 3-hydroxyacyl-[acyl-carrier-protein] dehydratase (n-C18:0) (3HAD180), EC 4.2.1.61
   (R)-3-Hydroxyoctadecanoyl-[acyl-carrier protein] → H2O + Trans-octadec-2-enoyl-[acyl-carrier protein]  (cytosol)

31. Enoyl-[acyl-carrier-protein] reductase (NADH) (n-C18:0) (EAR180x), EC 1.3.1.9
   H+ + NADH + Trans-octadec-2-enoyl-[acyl-carrier protein] → NAD+ + Octadecanoyl-ACP (n-C18:0ACP)  (cytosol)
   Genes: J5A59_RS11455

32. Enoyl-[acyl-carrier-protein] reductase (NADPH) (n-C18:0) (EAR180y), EC 1.3.1.10
   H+ + NADPH + Trans-octadec-2-enoyl-[acyl-carrier protein] → NADP+ + Octadecanoyl-ACP (n-C18:0ACP)  (cytosol)
   Genes: J5A59_RS11455

33. Acyl-[acyl-carrier-protein] synthetase (n-C14:0) (AACPS1), EC 6.2.1.20
   Acyl carrier protein + ATP + Tetradecanoate (n-C14:0) → AMP + Myristoyl-ACP (n-C14:0ACP) + Diphosphate  (cytosol)
   Genes: WP_004365970.1

34. Acyl-[acyl-carrier-protein] synthetase  (n-C14:1) (AACPS2), EC 6.2.1.20
   Acyl carrier protein + ATP + Tetradecenoate (n-C14:1) → AMP + Diphosphate + Cis-tetradec-7-enoyl-[acyl-carrier protein] (n-C14:1)  (cytosol)
   Genes: WP_004365970.1

35. 3-oxoacyl-[acyl-carrier-protein] synthase (n-C16:1) (3OAS161), EC 2.3.1.41
   H+ + Malonyl-[acyl-carrier protein] + Cis-tetradec-7-enoyl-[acyl-carrier protein] (n-C14:1) → 3-oxo-cis-palm-9-eoyl-[acyl-carrier protein] + Acyl carrier protein + CO2  (cytosol)
   Genes: WP_004365470.1 or fabF

36. 3-oxoacyl-[acyl-carrier-protein] reductase (n-C16:1) (3OAR161), EC 1.1.1.100
   3-oxo-cis-palm-9-eoyl-[acyl-carrier protein] + H+ + NADPH → (R)-3-hydroxy-cis-palm-9-eoyl-[acyl-carrier protein] + NADP+  (cytosol)
   Genes: fabG

37. 3-hydroxyacyl-[acyl-carrier-protein] dehydratase (n-C16:1) (3HAD161), EC 4.2.1.61
   (R)-3-hydroxy-cis-palm-9-eoyl-[acyl-carrier protein] → H2O + Trans-3-cis-9-palmitoleoyl-[acyl-carrier protein]  (cytosol)

38. Enoyl-[acyl-carrier-protein] reductase (NADH) (n-C16:1) (EAR161x), EC 1.3.1.9
   H+ + NADH + Trans-3-cis-9-palmitoleoyl-[acyl-carrier protein] → Cis-hexadec-9-enoyl-[acyl-carrier protein] (n-C16:1) + NAD+  (cytosol)
   Genes: J5A59_RS11455

39. 3-oxoacyl-[acyl-carrier-protein] synthase (n-C18:1) (3OAS181), EC 2.3.1.179
   H+ + Cis-hexadec-9-enoyl-[acyl-carrier protein] (n-C16:1) + Malonyl-[acyl-carrier protein] → 3-oxo-cis-vacc-11-enoyl-[acyl-carrier protein] + Acyl carrier protein + CO2  (cytosol)
   Genes: WP_004365470.1 or fabF

40. 3-oxoacyl-[acyl-carrier-protein] reductase (n-C18:1) (3OAR181), EC 1.1.1.100
   3-oxo-cis-vacc-11-enoyl-[acyl-carrier protein] + H+ + NADPH → (R)-3-hydroxy-cis-vacc-11-enoyl-[acyl-carrier protein] + NADP+  (cytosol)
   Genes: fabG

41. 3-hydroxyacyl-[acyl-carrier-protein] dehydratase (n-C18:1) (3HAD181), EC 4.2.1.61
   (R)-3-hydroxy-cis-vacc-11-enoyl-[acyl-carrier protein] → H2O + Trans-3-cis-11-vacceoyl-[acyl-carrier protein]  (cytosol)

42. Enoyl-[acyl-carrier-protein] reductase (NADH) (n-C18:1) (EAR181x), EC 1.3.1.9
   H+ + NADH + Trans-3-cis-11-vacceoyl-[acyl-carrier protein] → NAD+ + Cis-octadec-11-enoyl-[acyl-carrier protein] (n-C18:1)  (cytosol)
   Genes: J5A59_RS11455

43. Acyl-[acyl-carrier-protein] synthetase  (n-C16:0) (AACPS3), EC 6.2.1.20
   Acyl carrier protein + ATP + Hexadecanoate (n-C16:0) → AMP + Palmitoyl-ACP (n-C16:0ACP) + Diphosphate  (cytosol)
   Genes: WP_004365970.1

44. Acyl-[acyl-carrier-protein] synthetase  (n-C16:1) (AACPS4)
   Acyl carrier protein + ATP + Hexadecenoate (n-C16:1) → AMP + Cis-hexadec-9-enoyl-[acyl-carrier protein] (n-C16:1) + Diphosphate  (cytosol)
   Genes: WP_004365970.1

45. Acyl-[acyl-carrier-protein] synthetase  (n-C18:1) (AACPS5)
   Acyl carrier protein + ATP + Octadecenoate (n-C18:1) → AMP + Cis-octadec-11-enoyl-[acyl-carrier protein] (n-C18:1) + Diphosphate  (cytosol)
   Genes: WP_004365970.1

46. Acyl-[acyl-carrier-protein] synthetase  (n-C18:0) (AACPS6), EC 6.2.1.20
   Acyl carrier protein + ATP + Octadecanoate (n-C18:0) → AMP + Octadecanoyl-ACP (n-C18:0ACP) + Diphosphate  (cytosol)
   Genes: WP_004365970.1

47. Acyl-[acyl-carrier-protein] synthetase  (n-C12:0) (AACPS7), EC 6.2.1.
   Acyl carrier protein + ATP + Dodecanoate (n-C12:0) → AMP + Dodecanoyl-ACP (n-C12:0ACP) + Diphosphate  (cytosol)
   Genes: WP_004365970.1

48. Acyl-[acyl-carrier-protein] synthetase  (n-C10:0) (AACPS8), EC 6.2.1.20
   Acyl carrier protein + ATP + Decanoate (n-C10:0) → AMP + Decanoyl-ACP (n-C10:0ACP) + Diphosphate  (cytosol)
   Genes: WP_004365970.1

49. Acyl-[acyl-carrier-protein] synthetase  (n-C8:0) (AACPS9), EC 6.2.1.
   Acyl carrier protein + ATP + Octanoate (n-C8:0) → AMP + Octanoyl-ACP (n-C8:0ACP) + Diphosphate  (cytosol)
   Genes: WP_004365970.1

50. Enoyl-[acyl-carrier-protein] reductase (NADPH) (n-C16:1) (EAR161y), EC 1.3.1.10
   H+ + NADPH + Trans-3-cis-9-palmitoleoyl-[acyl-carrier protein] → Cis-hexadec-9-enoyl-[acyl-carrier protein] (n-C16:1) + NADP+  (cytosol)
   Genes: J5A59_RS11455

51. Enoyl-[acyl-carrier-protein] reductase (NADPH) (n-C16:0) (EAR160y), EC 1.3.1.10
   H+ + NADPH + Trans-Hexadec-2-enoyl-[acyl-carrier protein] → NADP+ + Palmitoyl-ACP (n-C16:0ACP)  (cytosol)
   Genes: J5A59_RS11455

52. Enoyl-[acyl-carrier-protein] reductase (NADPH) (n-C14:0) (EAR140y), EC 2.3.1.86
   H+ + NADPH + Trans-Tetradec-2-enoyl-[acyl-carrier protein] → Myristoyl-ACP (n-C14:0ACP) + NADP+  (cytosol)
   Genes: J5A59_RS11455

53. Enoyl-[acyl-carrier-protein] reductase (NADPH) (n-C12:0) (EAR120y), EC 2.3.1.86
   H+ + NADPH + Trans-Dodec-2-enoyl-[acyl-carrier protein] → Dodecanoyl-ACP (n-C12:0ACP) + NADP+  (cytosol)
   Genes: J5A59_RS11455

54. Enoyl-[acyl-carrier-protein] reductase (NADPH) (n-C10:0) (EAR100y), EC 2.3.1.86
   H+ + NADPH + Trans-Dec-2-enoyl-[acyl-carrier protein] → Decanoyl-ACP (n-C10:0ACP) + NADP+  (cytosol)
   Genes: J5A59_RS11455

55. Trans-2-decenoyl-ACP isomerase (T2DECAI)
   Trans-Dec-2-enoyl-[acyl-carrier protein] ⇌ Cis-dec-3-enoyl-[acyl-carrier protein] (n-C10:1)  (cytosol)

56. 3-oxoacyl-[acyl-carrier-protein] synthase (n-C12:1) (3OAS121), EC 2.3.1.41
   Cis-dec-3-enoyl-[acyl-carrier protein] (n-C10:1) + H+ + Malonyl-[acyl-carrier protein] → 3-oxo-cis-dodec-5-enoyl-[acyl-carrier protein] + Acyl carrier protein + CO2  (cytosol)
   Genes: WP_004365470.1 or fabF

57. 3-oxoacyl-[acyl-carrier-protein] reductase (n-C12:1) (3OAR121), EC 1.1.1.100
   3-oxo-cis-dodec-5-enoyl-[acyl-carrier protein] + H+ + NADPH → (R)-3-hydroxy-cis-dodec-5-enoyl-[acyl-carrier protein] + NADP+  (cytosol)
   Genes: fabG

58. 3-hydroxyacyl-[acyl-carrier-protein] dehydratase (n-C12:1) (3HAD121), EC 4.2.1.61
   (R)-3-hydroxy-cis-dodec-5-enoyl-[acyl-carrier protein] → H2O + Trans-3-cis-5-dodecenoyl-[acyl-carrier protein]  (cytosol)

59. Enoyl-[acyl-carrier-protein] reductase (NADH) (n-C12:1) (EAR121x), EC 1.3.1.9
   H+ + NADH + Trans-3-cis-5-dodecenoyl-[acyl-carrier protein] → Cis-dodec-5-enoyl-[acyl-carrier protein] (n-C12:1) + NAD+  (cytosol)
   Genes: J5A59_RS11455

60. 3-oxoacyl-[acyl-carrier-protein] synthase (n-C14:1) (3OAS141), EC 2.3.1.41
   Cis-dodec-5-enoyl-[acyl-carrier protein] (n-C12:1) + H+ + Malonyl-[acyl-carrier protein] → 3-oxo-cis-myristol-7-eoyl-[acyl-carrier protein] + Acyl carrier protein + CO2  (cytosol)
   Genes: WP_004365470.1 or fabF

61. 3-oxoacyl-[acyl-carrier-protein] reductase (n-C14:1) (3OAR141), EC 1.1.1.100
   3-oxo-cis-myristol-7-eoyl-[acyl-carrier protein] + H+ + NADPH → (R)-3-hydroxy-cis-myristol-7-eoyl-[acyl-carrier protein] + NADP+  (cytosol)
   Genes: fabG

62. 3-hydroxyacyl-[acyl-carrier-protein] dehydratase (n-C14:1) (3HAD141), EC 4.2.1.61
   (R)-3-hydroxy-cis-myristol-7-eoyl-[acyl-carrier protein] → H2O + Trans-3-cis-7-myristoleoyl-[acyl-carrier protein]  (cytosol)

63. Enoyl-[acyl-carrier-protein] reductase (NADH) (n-C14:1) (EAR141x), EC 1.3.1.9
   H+ + NADH + Trans-3-cis-7-myristoleoyl-[acyl-carrier protein] → NAD+ + Cis-tetradec-7-enoyl-[acyl-carrier protein] (n-C14:1)  (cytosol)
   Genes: J5A59_RS11455

64. Enoyl-[acyl-carrier-protein] reductase (NADPH) (n-C14:1) (EAR141y), EC 1.3.1.10
   H+ + NADPH + Trans-3-cis-7-myristoleoyl-[acyl-carrier protein] → NADP+ + Cis-tetradec-7-enoyl-[acyl-carrier protein] (n-C14:1)  (cytosol)
   Genes: J5A59_RS11455

65. Enoyl-[acyl-carrier-protein] reductase (NADPH) (n-C12:1) (EAR121y), EC 1.3.1.10
   H+ + NADPH + Trans-3-cis-5-dodecenoyl-[acyl-carrier protein] → Cis-dodec-5-enoyl-[acyl-carrier protein] (n-C12:1) + NADP+  (cytosol)
   Genes: J5A59_RS11455

66. Enoyl-[acyl-carrier-protein] reductase (NADPH) (n-C8:0) (EAR80y), EC 2.3.1.86
   H+ + NADPH + Trans-Oct-2-enoyl-[acyl-carrier protein] → NADP+ + Octanoyl-ACP (n-C8:0ACP)  (cytosol)
   Genes: J5A59_RS11455

67. Enoyl-[acyl-carrier-protein] reductase (NADPH) (n-C6:0) (EAR60y), EC 2.3.1.86
   H+ + NADPH + Trans-Hex-2-enoyl-[acyl-carrier protein] → Hexanoyl-ACP (n-C6:0ACP) + NADP+  (cytosol)
   Genes: J5A59_RS11455

68. Enoyl-[acyl-carrier-protein] reductase (NADPH) (n-C4:0) (EAR40y), EC 2.3.1.86
   But-2-enoyl-[acyl-carrier protein] + H+ + NADPH → Butyryl-ACP (n-C4:0ACP) + NADP+  (cytosol)
   Genes: J5A59_RS11455

69. D-alanine-D-alanine ligase (reversible) (ALAALAr), EC 6.3.2.4
   2 D-Alanine + ATP ⇌ ADP + D-Alanyl-D-alanine + H+ + Phosphate  (cytosol)
   Genes: J5A59_RS04625

70. UDP-N-acetylmuramoyl-L-alanyl-D-glutamyl-meso-2,6-diaminopimeloyl-D-alanyl-D-alanine synthetase (UGMDDS), EC 6.3.2.10
   D-Alanyl-D-alanine + ATP + UDP-N-acetylmuramoyl-L-alanyl-D-gamma-glutamyl-meso-2,6-diaminopimelate → ADP + H+ + Phosphate + UDP-N-acetylmuramoyl-L-alanyl-D-glutamyl-meso-2,6-diaminopimeloyl-D-alanyl-D-alanine  (cytosol)
   Genes: WP_040556921.1

71. Phospho-N-acetylmuramoyl-pentapeptide-transferase (meso-2,6-diaminopimelate) (PAPPT3), EC 2.7.8.13
   Undecaprenyl phosphate + UDP-N-acetylmuramoyl-L-alanyl-D-glutamyl-meso-2,6-diaminopimeloyl-D-alanyl-D-alanine → Undecaprenyl-diphospho-N-acetylmuramoyl-L-alanyl-D-glutamyl-meso-2,6-diaminopimeloyl-D-alanyl-D-alanine + UMP  (cytosol)
   Genes: WP_004367297.1

72. UDP-N-acetylglucosamine-N-acetylmuramyl-(pentapeptide)pyrophosphoryl-undecaprenol N-acetylglucosamine transferase (UAGPT3), EC 2.4.1.227
   UDP-N-acetyl-D-glucosamine + Undecaprenyl-diphospho-N-acetylmuramoyl-L-alanyl-D-glutamyl-meso-2,6-diaminopimeloyl-D-alanyl-D-alanine → H+ + Undecaprenyl-diphospho-N-acetylmuramoyl-(N-acetylglucosamine)-L-ala-D-glu-meso-2,6-diaminopimeloyl-D-ala-D-ala + UDP  (cytosol)
   Genes: WP_004367305.1

73. Fatty-acid-CoA ligase (decanoate transport via vectoral Co-A coupling) (FACOAL100t2pp)
   ATP [cytosol] + CoA [cytosol] + Decanoate (n-C10:0) [periplasm] + H+ [periplasm] → AMP [cytosol] + Decanoyl-CoA (n-C10:0CoA) [cytosol] + H+ [cytosol] + Diphosphate [cytosol]
   Genes: WP_004365970.1

74. Fatty-acid-CoA thioesterase (decanoate) (FACOAE100), EC 3.1.2.2
   Decanoyl-CoA (n-C10:0CoA) + H2O → CoA + Decanoate (n-C10:0) + H+  (cytosol)

75. Fatty-acid-CoA ligase (dodecanoate transport via vectoral Co-A coupling) (FACOAL120t2pp)
   ATP [cytosol] + CoA [cytosol] + Dodecanoate (n-C12:0) [periplasm] + H+ [periplasm] → AMP [cytosol] + Dodecanoyl-CoA (n-C12:0CoA) [cytosol] + H+ [cytosol] + Diphosphate [cytosol]
   Genes: WP_004365970.1

76. Fatty-acid-CoA thioesterase (dodecanoate) (FACOAE120), EC 3.1.2.2
   Dodecanoyl-CoA (n-C12:0CoA) + H2O → CoA + Dodecanoate (n-C12:0) + H+  (cytosol)

77. Fatty-acid-CoA ligase (tetradecanoate transport via vectoral Co-A coupling) (FACOAL140t2pp)
   ATP [cytosol] + CoA [cytosol] + H+ [periplasm] + Tetradecanoate (n-C14:0) [periplasm] → AMP [cytosol] + H+ [cytosol] + Diphosphate [cytosol] + Tetradecanoyl-CoA (n-C14:0CoA) [cytosol]
   Genes: WP_004365970.1

78. Fatty-acid-CoA thioesterase (tetradecanoate) (FACOAE140), EC 3.1.2.2
   H2O + Tetradecanoyl-CoA (n-C14:0CoA) → CoA + H+ + Tetradecanoate (n-C14:0)  (cytosol)

79. Fatty-acid-CoA ligase (tetradecenoate transport via vectoral Co-A coupling) (FACOAL141t2pp)
   ATP [cytosol] + CoA [cytosol] + H+ [periplasm] + Tetradecenoate (n-C14:1) [periplasm] → AMP [cytosol] + H+ [cytosol] + Diphosphate [cytosol] + Tetradecenoyl-CoA (n-C14:1CoA) [cytosol]
   Genes: WP_004365970.1

80. Fatty-acid-CoA thioesterase (tetradecenoate) (FACOAE141)
   H2O + Tetradecenoyl-CoA (n-C14:1CoA) → CoA + H+ + Tetradecenoate (n-C14:1)  (cytosol)

81. Fatty-acid-CoA ligase (hexadecanoate transport via vectoral Co-A coupling) (FACOAL160t2pp)
   ATP [cytosol] + CoA [cytosol] + H+ [periplasm] + Hexadecanoate (n-C16:0) [periplasm] → AMP [cytosol] + H+ [cytosol] + Palmitoyl-CoA (n-C16:0CoA) [cytosol] + Diphosphate [cytosol]
   Genes: WP_004365970.1

82. Fatty-acid-CoA thioesterase (hexadecanoate) (FACOAE160), EC 3.1.2.22
   H2O + Palmitoyl-CoA (n-C16:0CoA) → CoA + H+ + Hexadecanoate (n-C16:0)  (cytosol)

83. Fatty-acid-CoA ligase (hexadecenoate transport via vectoral Co-A coupling) (FACOAL161t2pp)
   ATP [cytosol] + CoA [cytosol] + H+ [periplasm] + Hexadecenoate (n-C16:1) [periplasm] → AMP [cytosol] + H+ [cytosol] + Hexadecenoyl-CoA (n-C16:1CoA) [cytosol] + Diphosphate [cytosol]
   Genes: WP_004365970.1

84. Fatty-acid-CoA thioesterase (hexadecenoate) (FACOAE161)
   H2O + Hexadecenoyl-CoA (n-C16:1CoA) → CoA + H+ + Hexadecenoate (n-C16:1)  (cytosol)

85. Fatty-acid-CoA ligase (octadecanoate transport via vectoral Co-A coupling) (FACOAL180t2pp)
   ATP [cytosol] + CoA [cytosol] + H+ [periplasm] + Octadecanoate (n-C18:0) [periplasm] → AMP [cytosol] + H+ [cytosol] + Diphosphate [cytosol] + Stearoyl-CoA (n-C18:0CoA) [cytosol]
   Genes: WP_004365970.1

86. Fatty-acid-CoA thioesterase (octadecanoate) (FACOAE180), EC 3.1.2.2
   H2O + Stearoyl-CoA (n-C18:0CoA) → CoA + H+ + Octadecanoate (n-C18:0)  (cytosol)

87. Fatty-acid-CoA ligase (octadecenoate transport via vectoral Co-A coupling) (FACOAL181t2pp)
   ATP [cytosol] + CoA [cytosol] + H+ [periplasm] + Octadecenoate (n-C18:1) [periplasm] → AMP [cytosol] + H+ [cytosol] + Octadecenoyl-CoA (n-C18:1CoA) [cytosol] + Diphosphate [cytosol]
   Genes: WP_004365970.1

88. Fatty-acid-CoA thioesterase (octadecenoate) (FACOAE181)
   H2O + Octadecenoyl-CoA (n-C18:1CoA) → CoA + H+ + Octadecenoate (n-C18:1)  (cytosol)

89. Fatty-acid-CoA ligase (hexanoate transport via vectoral Co-A coupling) (FACOAL60t2pp)
   ATP [cytosol] + CoA [cytosol] + H+ [periplasm] + Hexanoate (n-C6:0) [periplasm] → AMP [cytosol] + H+ [cytosol] + Hexanoyl-CoA (n-C6:0CoA) [cytosol] + Diphosphate [cytosol]
   Genes: WP_004365970.1

90. Fatty-acid-CoA ligase (octanoate transport via vectoral Co-A coupling) (FACOAL80t2pp)
   ATP [cytosol] + CoA [cytosol] + H+ [periplasm] + Octanoate (n-C8:0) [periplasm] → AMP [cytosol] + H+ [cytosol] + Octanoyl-CoA (n-C8:0CoA) [cytosol] + Diphosphate [cytosol]
   Genes: WP_004365970.1

91. Fatty-acid-CoA thioesterase (octanoate) (FACOAE80)
   H2O + Octanoyl-CoA (n-C8:0CoA) → CoA + H+ + Octanoate (n-C8:0)  (cytosol)

92. Glucosamine-1-phosphate N-acetyltransferase (G1PACT), EC 2.3.1.157
   Acetyl-CoA + D-Glucosamine 1-phosphate → N-Acetyl-D-glucosamine 1-phosphate + CoA + H+  (cytosol)

93. UDP-N-acetylglucosamine diphosphorylase (UAGDP), EC 2.7.7.23
   N-Acetyl-D-glucosamine 1-phosphate + H+ + UTP → Diphosphate + UDP-N-acetyl-D-glucosamine  (cytosol)

94. UDP-N-acetylglucosamine 1-carboxyvinyltransferase (UAGCVT), EC 2.5.1.7
   Phosphoenolpyruvate + UDP-N-acetyl-D-glucosamine → Phosphate + UDP-N-acetyl-3-O-(1-carboxyvinyl)-D-glucosamine  (cytosol)
   Genes: WP_004367339.1

95. UDP-N-acetylenolpyruvoylglucosamine reductase (UAPGR), EC 1.3.1.98
   H+ + NADPH + UDP-N-acetyl-3-O-(1-carboxyvinyl)-D-glucosamine → NADP+ + UDP-N-acetylmuramate  (cytosol)
   Genes: WP_004367761.1

96. UDP-N-acetylmuramoyl-L-alanine synthetase (UAMAS), EC 6.3.2.8
   L-Alanine + ATP + UDP-N-acetylmuramate → ADP + H+ + Phosphate + UDP-N-acetylmuramoyl-L-alanine  (cytosol)
   Genes: WP_004367306.1

97. UDP-N-acetylmuramoyl-L-alanyl-D-glutamate synthetase (UAMAGS), EC 6.3.2.9
   ATP + D-Glutamate + UDP-N-acetylmuramoyl-L-alanine → ADP + H+ + Phosphate + UDP-N-acetylmuramoyl-L-alanyl-D-glutamate  (cytosol)
   Genes: WP_004367299.1

98. UDP-N-acetylmuramoyl-L-alanyl-D-glutamyl-meso-2,6-diaminopimelate synthetase (UAAGDS), EC 6.3.2.13
   Meso-2,6-Diaminoheptanedioate + ATP + UDP-N-acetylmuramoyl-L-alanyl-D-glutamate → ADP + H+ + Phosphate + UDP-N-acetylmuramoyl-L-alanyl-D-gamma-glutamyl-meso-2,6-diaminopimelate  (cytosol)
   Genes: WP_004367296.1

99. Alpha-D-glucose cytidylyltransferase (G1PCTYT), EC 2.7.7.33
   CTP + D-Glucose 1-phosphate + H+ ⇌ Diphosphate + CDP-glucose  (cytosol)
   Genes: WP_004367824.1

100. CDP glucose 4 6 dehydratase (CDPGLC46DH), EC 4.2.1.45
   CDP-glucose → H2O + CDP-4-dehydro-6-deoxy-D-glucose  (cytosol)

101. CDP 4 dehydro 6 deoxyglucose reductase (CDP4D6DGLCRx)
   H+ + NADH + CDP-4-dehydro-6-deoxy-D-glucose → H2O + NAD+ + CDP-4-dehydro-3-6-dideoxy-D-glucose  (cytosol)

102. CDP abequose synthase (CDPABEQS)
   H+ + NADH + CDP-4-dehydro-3-6-dideoxy-D-glucose → NAD+ + CDP-abequose  (cytosol)

103. Glucose-1-phosphate thymidylyltransferase (G1PTT), EC 2.7.7.24
   DTTP + D-Glucose 1-phosphate + H+ → DTDPglucose + Diphosphate  (cytosol)
   Genes: rfbA

104. DTDPglucose 4,6-dehydratase (TDPGDH), EC 4.2.1.46
   DTDPglucose → DTDP-4-dehydro-6-deoxy-D-glucose + H2O  (cytosol)
   Genes: WP_004366077.1

105. DTDP-4-dehydrorhamnose 3,5-epimerase (TDPDRE), EC 5.1.3.13
   DTDP-4-dehydro-6-deoxy-D-glucose → DTDP-4-dehydro-6-deoxy-L-mannose  (cytosol)
   Genes: WP_040556778.1

106. DTDP-4-dehydrorhamnose reductase (TDPDRR), EC 1.1.1.133
   DTDP-4-dehydro-6-deoxy-L-mannose + H+ + NADPH → DTDP-L-rhamnose + NADP+  (cytosol)
   Genes: WP_040557004.1

107. UTP-glucose-1-phosphate uridylyltransferase (irreversible) (GALUi), EC 2.7.7.9
   D-Glucose 1-phosphate + H+ + UTP → Diphosphate + UDPglucose  (cytosol)

108. UDPglucose 6-dehydrogenase (UDPGD), EC 1.1.1.22
   H2O + 2 NAD+ + UDPglucose → 3 H+ + 2 NADH + UDP-D-glucuronate  (cytosol)
   Genes: WP_004365986.1

109. Glutamine-fructose-6-phosphate transaminase (GF6PTA), EC 2.6.1.16
   D-Fructose 6-phosphate + L-Glutamine → D-Glucosamine 6-phosphate + L-Glutamate  (cytosol)
   Genes: WP_004365678.1

110. Phosphoglucosamine mutase (PGAMT), EC 5.4.2.10
   D-Glucosamine 1-phosphate ⇌ D-Glucosamine 6-phosphate  (cytosol)

111. Glutamate racemase (GLUR), EC 5.1.1.3
   D-Glutamate ⇌ L-Glutamate  (cytosol)
   Genes: murI

112. Myo-inositol 1-phosphatase (MI1PP), EC 3.1.3.25
   H2O + 1D-myo-Inositol 1-phosphate → Myo-Inositol + Phosphate  (cytosol)

113. O-antigen Acetyl-Transferase (OACT)
   Acetyl-CoA + Undecaprenyl diphosphate galactose-rhamnose-mannose-abequose → CoA + Undecaprenyl diphosphate galactose-rhamnose-mannose-abequose-acetyl  (cytosol)

114. Phospholipase A (phosphatidylglycerol) (PLIPA1)
   H2O + 0.02 Phosphatidylglycerol (Ecoli) → H+ + 0.36 Hexadecanoate (n-C16:0) + 0.07 Hexadecenoate (n-C16:1) + 0.5 Octadecenoate (n-C18:1) + 0.02 Tetradecanoate (n-C14:0) + 0.05 Tetradecenoate (n-C14:1) + 0.02 Acyl-glycerophosphoglycerol (E.coli)  (cytosol)

115. Lysophospholipase L (acyl-glycerophosphoglycerol) (LPLIPA1)
   H2O + 0.02 Acyl-glycerophosphoglycerol (E.coli) → Glycerophosphoglycerol + H+ + 0.36 Hexadecanoate (n-C16:0) + 0.07 Hexadecenoate (n-C16:1) + 0.5 Octadecenoate (n-C18:1) + 0.02 Tetradecanoate (n-C14:0) + 0.05 Tetradecenoate (n-C14:1)  (cytosol)

116. Undecaprenyl-diphosphatase (UDCPDP)
   H2O + Undecaprenyl diphosphate → H+ + Phosphate + Undecaprenyl phosphate  (cytosol)
   Genes: WP_004364686.1 or WP_004365636.1

117. Undecaprenyl phosphate 4-amino-4-deoxy L-arabinose synthase (UPLA4NT)
   Undecaprenyl phosphate + Uridine 5''-diphospho-{beta}-4-deoxy-4-amino-L-arabinose → Undecaprenyl phosphate-4-amino-4-deoxy-L-arabinose + UDP  (cytosol)
   Genes: WP_004366340.1

118. Undecaprenyl-diphosphatase (periplasm) (UDCPDPex)
   H2O + Undecaprenyl diphosphate → H+ + Phosphate + Undecaprenyl phosphate  (extracellular space)
   Genes: WP_004365636.1

119. Undecaprenyl phosphate transport (external to cytoplasm) (UDCPPtexi)
   Undecaprenyl phosphate [extracellular space] → Undecaprenyl phosphate [cytosol]

120. GDP-mannose phyrophosphatase (GDPMNP), EC 3.6.1.21
   GDP-D-mannose + H2O → GMP + 2 H+ + D-Mannose 1-phosphate  (cytosol)

121. Mannose-1-phosphate guanylyltransferase (GDP) (MAN1PT2), EC 2.7.7.22
   GDP + H+ + D-Mannose 1-phosphate → GDP-D-mannose + Phosphate  (cytosol)
   Genes: WP_004362029.1 or J5A59_RS07590